Pentose and glucuronate interconversions in Leptospira interrogans serovar Canicola
Subsystem of 211880.31 (emmamglass/PATHGENN), a genome-scale metabolic model of Leptospira interrogans serovar Canicola. It holds 4 reactions and 5 genes.
The model file names no subsystems; reactions are grouped by the subsystem or pathway that their identifiers have in BiGG, VMH, KEGG or MetaCyc, so a group may be only a fragment of its pathway.
Gene identifiers with a prefix, such as lis:LIL_20213, appear to be sequence matches in KEGG and can belong to other species.

1. GALU (rxn38117_c), EC 2.7.7.9
   UTP + Glucose-1-phosphate <-> PPi + UDP-glucose  (cytosol)
   Genes: lis:LIL_20213

2. 2,5-dioxopentanoate:NADP+ 5-oxidoreductase (rxn00196_c), EC 1.2.1.26, 1.2.1.3
   2,5-Dioxopentanoate + H2O + NADP <-> NADPH + 2-Oxoglutarate + 2 H+  (cytosol)
   Genes: sld:T261_0279 or lil:LA_0869

3. 2-Dehydro-3-deoxy-D-gluconate:NAD+ 5-oxidoreductase (rxn01124_c), EC 1.1.1.125, 1.1.1.127
   2-keto-3-deoxygluconate + NAD <-> 2,5-Diketo-3-deoxy-D-gluconate + NADH + H+  (cytosol)
   Genes: echi:FKX85_09065

4. D-Altronate:NAD+ 3-oxidoreductase (rxn01857_c), EC 1.1.1.58
   D-Altronate + NAD <-> D-Tagaturonate + NADH + H+  (cytosol)
   Genes: sbu:SpiBuddy_3010

Genes: lis:LIL_20213, sld:T261_0279, lil:LA_0869, echi:FKX85_09065, sbu:SpiBuddy_3010